ecModel (SysBioChalmers/EnzymeConstrained_humanModels): Blood group biosynthesis
Organism: Homo sapiens
11 reactions and 8 genes.

reaction | equation | compartment | EC | gene rule | PMID
HMR_8275No1: (No1) | LacCer pool [Golgi apparatus] + UDP-N-acetylglucosamine [Golgi apparatus] + 0.00029869 prot_Q9BYG0 [extracellular] => H+ [Golgi apparatus] + lc3Cer [Golgi apparatus] + UDP [Golgi apparatus] | several | - | B3GNT5 | -
HMR_8276No1: (No1) | lc3Cer [Golgi apparatus] + UDP-galactose [Golgi apparatus] + 5.4616e-08 prot_Q9Y2C3 [extracellular] => H+ [Golgi apparatus] + lc4Cer [Golgi apparatus] + UDP [Golgi apparatus] | several | - | B3GALT5 | -
HMR_8274No1: (No1) | GDP-L-fucose [Golgi apparatus] + lc4Cer [Golgi apparatus] + 3.4636e-05 prot_Q11128 [extracellular] => GDP [Golgi apparatus] + glycolipid [Golgi apparatus] + H+ [Golgi apparatus] | several | - | FUT5 | -
arm_HMR_8318: (arm) | CMP-N-acetylneuraminate + lc4Cer => pmet_HMR_8318 | Golgi apparatus | - | ST3GAL4 or ST3GAL3 | -
HMR_8318No1: (No1) | 0.00047081 prot_Q11206 [extracellular] + pmet_HMR_8318 [Golgi apparatus] => acngalacglcgalgluside heparan sulfate [Golgi apparatus] + CMP [Golgi apparatus] | several | - | ST3GAL4 | -
HMR_8318No2: (No2) | 8.6806e-06 prot_Q11203 [extracellular] + pmet_HMR_8318 [Golgi apparatus] => acngalacglcgalgluside heparan sulfate [Golgi apparatus] + CMP [Golgi apparatus] | several | - | ST3GAL3 | -
HMR_8277No1: (No1) | lc3Cer [Golgi apparatus] + UDP-galactose [Golgi apparatus] + 0.0015694 prot_Q9Y2A9 [extracellular] => H+ [Golgi apparatus] + lactoneotetraosylceramide [Golgi apparatus] + UDP [Golgi apparatus] | several | - | B3GNT3 | -
HMR_8278No1: (No1) | lactoneotetraosylceramide [Golgi apparatus] + UDP-N-acetylglucosamine [Golgi apparatus] + 0.0015694 prot_Q9NY97 [extracellular] => H+ [Golgi apparatus] + nLc5Cer [Golgi apparatus] + UDP [Golgi apparatus] | several | - | B3GNT2 | -
B3GNT312gNo1: UDP-GlcNac:Betagal Beta-1, 3-N-Acetylglucosaminyltransferase 3, Golgi Apparatus (No1) | nLc5Cer [Golgi apparatus] + UDP-galactose [Golgi apparatus] + 0.0015694 prot_Q9Y2A9 [extracellular] => H+ [Golgi apparatus] + nLc6Cer [Golgi apparatus] + UDP [Golgi apparatus] | several | - | B3GNT3 | -
HMR_8305No1: (No1) | nLc6Cer [Golgi apparatus] + UDP-N-acetylglucosamine [Golgi apparatus] + 0.0015694 prot_Q9NY97 [extracellular] => H+ [Golgi apparatus] + nLc7Cer [Golgi apparatus] + UDP [Golgi apparatus] | several | - | B3GNT2 | -
HMR_8316No1: (No1) | nLc6Cer [Golgi apparatus] + UDP-N-acetylglucosamine [Golgi apparatus] + 0.003781 prot_Q8N0V5 [extracellular] => G00077 [Golgi apparatus] + H+ [Golgi apparatus] + UDP [Golgi apparatus] | several | - | GCNT2 | -

Genes: FUT5, B3GNT5, B3GALT5, B3GNT3, B3GNT2, GCNT2, ST3GAL4, ST3GAL3